Pathway: Teichoic acid biosynthesis - Mannheimia haemolytica D171
KEGG pathway mham00552
Organism: Mannheimia haemolytica D171 (Prokaryotes > Bacteria > other Gammaproteobacteria > Mannheimia)
Projected from a reference pathway through KEGG orthologs, so not all of it need apply to this organism.
Class: Metabolism > Glycan biosynthesis and metabolism

Teichoic acids (TAs) are a class of cell surface glycopolymers found in the cell wall of Gram-positive bacteria. They are anionic polymers consisting of glycerol phosphate (GroP) or ribitol phosphate (RboP) repeat units linked by phosphodiester bonds. There are two types of teichoic acids: wall teichoic acid (WTA), which is attached to peptidoglycan by a disaccharide linkage unit, and lipoteichoic acid (LTA), which is attached to the plasma membrane by the Glc-DAG anchor. The repat units of both WTA and LTA may further be modified by glycosyl residues and/or D-alanine esters, generating structural variations.

[Reactions]
UDP-N-acetyl-D-glucosamine + di-trans,poly-cis-Undecaprenyl phosphate => N-Acetyl-alpha-D-glucosaminyl-diphospho-ditrans,octacis-undecaprenol. UDP-N-acetyl-D-glucosamine + di-trans,poly-cis-Undecaprenyl phosphate <=> N-Acetyl-alpha-D-glucosaminyl-diphospho-ditrans,octacis-undecaprenol + UMP (R12859, EC 2.7.8.33). Catalysed by UDP-GlcNAc:undecaprenyl-phosphate/decaprenyl-phosphate GlcNAc-1-phosphate transferase: J450_06005.

[Compounds on the reference map, across all species]
UDP-N-acetyl-alpha-D-glucosamine; Choline; D-Alanine; CDP-choline; Phosphatidylglycerol; CDP-glycerol; Choline phosphate; 1,2-Diacyl-sn-glycerol; CDP-ribitol; di-trans,poly-cis-Undecaprenyl diphosphate; UDP-2-acetamido-4-dehydro-2,6-dideoxyglucose; di-trans,poly-cis-Undecaprenyl phosphate; N-Acetyl-beta-D-mannosaminyl-(1->4)-N-acetyl-alpha-D-glucosaminyl-diphospho-ditrans,octacis-undecaprenol; UDP-D-glucose; UDP-D-galactose; UDP-N-acetyl-D-glucosamine; UDP-N-acetyl-D-galactosamine; UDP-N-acetyl-D-mannosamine; beta-GlcNAc-P-undecaprenol; N-Acetyl-alpha-D-glucosaminyl-diphospho-ditrans,octacis-undecaprenol; 4-O-[(2R)-1-Glycerophospho]-N-acetyl-beta-D-mannosaminyl-(1->4)-N-acetyl-alpha-D-glucosaminyl-diphospho-ditrans,octacis-undecaprenol; PolyGroP-WTA; alpha-Glycosylated WTA; Und-PP-GlcNAc-ManNAc-GroP-RboP; PolyRboP-WTA; beta-Glycosylated WTA; (Ala)1 (Glc)1 (GlcNAc)1 (Gro)1 (ManNAc)1 (Rib-ol)2 (*)1 (P)3 (PP-Und)1; (GlcNAc)1 (Gro)2 (ManNAc)1 (P)2 (PP-Und)1; (GlcNAc)1 (Gro)2 (ManNAc)1 (Rib-ol)1 (*)1 (P)3 (PP-Und)1; alpha-O-GlcNAcylated WTA; (Ala)1 (GlcNAc)2 (Gro)2 (ManNAc)1 (Rib-ol)1 (*)1 (P)3 (PP-Und)1; beta-O-GlcNAcylated WTA; (Ala)1 (GlcNAc)2 (Gro)2 (ManNAc)1 (Rib-ol)1 (*)1 (P)3 (PP-Und)1; (GlcNAc)2 (Gro)2 (ManNAc)1 (Rib-ol)1 (*)1 (P)3 (PP-Und)1; (Ala)1 (GlcNAc)2 (Gro)2 (ManNAc)1 (Rib-ol)1 (*)1 (P)3 (PP-Und)1; (Ala)1 (Glc)1 (GlcNAc)1 (Gro)2 (ManNAc)1 (*)1 (P)2 (PP-Und)1; beta-Glc-DAG; Glc2-DAG; GroP-Glc2DAG; Polyglycerolphosphate lipoteichoic acid; (DAG)1 (Glc)2 (GlcNAc)1 (Gro)2 (*)1 (P)2; (Ala)1 (DAG)1 (Glc)2 (GlcNAc)1 (Gro)2 (*)1 (P)2; alpha-Glc-DAG; GalGlc-DAG; GroP-Gal-Glc-DAG; Polyglycerolphosphate lipoteichoic acid; Und-P-Gal; (DAG)1 (Gal)2 (Glc)1 (Gro)2 (*)1 (P)2; (Ala)1 (DAG)1 (Gal)2 (Glc)1 (Gro)2 (*)1 (P)2; UDP-AATGal; (FucNAc4N)1 (PP-Und)1; (FucNAc4N)1 (Glc)1 (PP-Und)1; (FucNAc4N)1 (Glc)1 (Rib-ol)1 (P)1 (PP-Und)1; (FucNAc4N)1 (GalNAc)1 (Glc)1 (Rib-ol)1 (P)1 (PP-Und)1; (FucNAc4N)1 (GalNAc)2 (Glc)1 (Rib-ol)1 (P)1 (PP-Und)1; (Cho)1 (FucNAc4N)1 (GalNAc)2 (Glc)1 (Rib-ol)1 (P)2 (PP-Und)1; (Cho)2 (FucNAc4N)1 (GalNAc)2 (Glc)1 (Rib-ol)1 (P)3 (PP-Und)1; (Cho)4 (FucNAc4N)2 (GalNAc)4 (Glc)2 (Rib-ol)2 (*)1 (P)6 (PP-Und)1; (Cho)4 (DAG)1 (FucNAc4N)2 (GalNAc)4 (Glc)3 (Rib-ol)2 (*)1 (P)6

[Related pathways]
Glycerolipid metabolism; Terpenoid backbone biosynthesis
